One subsystem of TBE6-bin-03 (celawson87/reverseEcology), a genome-scale metabolic model of an organism or community that the file does not name: 3 reactions and 2 genes.
The model file names no subsystems; reactions are grouped by the subsystem or pathway that their identifiers have in BiGG, VMH, KEGG or MetaCyc, so a group may be only a fragment of its pathway.

1. D ribulose 5 phosphate formate lyase L 3 4 dihydroxybutan 2 one 4 phosphate forming, EC 4.1.99.12
   D-Ribulose5-phosphate -> Formate + H+ + 3-4-dihydroxy-2-butanone4-phosphate  (cytosol)
   Genes: TBE6-bin-03_CDS_1572 and TBE6-bin-03_CDS_1572

2. 5 amino 6 D ribitylaminouracil butanedionetransferase, EC 2.5.1.78
   4--1-D-Ribitylamino-5-aminouracil + 3-4-dihydroxy-2-butanone4-phosphate <-> 2 H2O + Phosphate + H+ + 6-7-Dimethyl-8--1-D-ribityllumazine  (cytosol)
   Genes: TBE6-bin-03_CDS_1573

3. GTP 7 8 8 9 dihydrolase diphosphate forming, EC 3.5.4.25
   3 H2O + GTP -> PPi + Formate + 3 H+ + 2,5-Diamino-6-(5'-phosphoribosylamino)-4-pyrimidineone  (cytosol)
   Genes: TBE6-bin-03_CDS_1572

Subsystem: Riboflavin metabolism